Clostridium sp M62/1 (cgj-tang/MAMBO_MCMC_run): Histidine metabolism
Organism: Clostridium sp. M62/1
6 reactions and 8 genes.
The model file names no subsystems; reactions are grouped by the subsystem or pathway that their identifiers have in BiGG, VMH, KEGG or MetaCyc, so a group may be only a fragment of its pathway.

- L-histidine → Ammonium + Urocanate in the cytosol. histidase (EC 4.3.1.3), encoded by 0000000.0.peg.3437.
- H2O + Urocanate → 4-Imidazolone-5-propanoate in the cytosol. Urocanase (EC 2.7.4.14), encoded by 0000000.0.peg.3440.
- 4-Imidazolone-5-propanoate + H2O → N-Formimidoyl-L-glutamate + H+ in the cytosol. Imidazolonepropionase (EC 3.5.2, 3.5.2.7), encoded by 0000000.0.peg.3441.
- H2O + L-Histidinol phosphate → L-Histidinol + phosphate in the cytosol. histidinol-phosphatase (EC 3.1.3.15), encoded by 0000000.0.peg.2464 or 0000000.0.peg.2475.
- H2O + Indole-3-acetamide → indole-3-acetate + Ammonium in the cytosol. iad[c] amidohydrolase (EC 3.5.1.4), encoded by 0000000.0.peg.2580.
- ATP + alpha-D-Ribose 5-phosphate ⇌ AMP + H+ + 5-Phospho-alpha-D-ribose 1-diphosphate in the cytosol. phosphoribosylpyrophosphate synthetase (EC 2.7.6.1), encoded by 0000000.0.peg.107 or 0000000.0.peg.1684.

Genes: 0000000.0.peg.3437, 0000000.0.peg.2464, 0000000.0.peg.2475, 0000000.0.peg.2580, 0000000.0.peg.3441, 0000000.0.peg.107, 0000000.0.peg.1684, 0000000.0.peg.3440